Pathway: Nitrogen metabolism - Corynebacterium pseudotuberculosis C231
KEGG pathway cpq00910
Organism: Corynebacterium pseudotuberculosis C231 (Prokaryotes > Bacteria > Actinomycetota > Corynebacterium)
The steps and any description are KEGG's general ones. This genome's genes are matched to them by orthology.
Class: Metabolism > Energy metabolism

[Reactions]
* Nitrite => Nitric oxide. Nitric oxide + H2O + Ferricytochrome c <=> Nitrite + Ferrocytochrome c + H+ (R00783, EC 1.7.2.1). Catalysed by nitrite reductase (NO-forming): CPC231_02820.
* Nitrite => Nitric oxide. Nitric oxide + H2O + Oxidized azurin <=> Nitrite + Reduced azurin + H+ (R00785, EC 1.7.2.1). Catalysed by nitrite reductase (NO-forming): CPC231_02820.
* Nitric oxide => Nitrous oxide. 2 Nitric oxide + 2 Ferrocytochrome c + 2 H+ <=> Nitrous oxide + 2 Ferricytochrome c + H2O (R00294, EC 1.7.2.5). Catalysed by nitric oxide reductase subunit B: CPC231_00655.
* Nitrite => Ammonia. Ammonia + 2 H2O + 6 Ferricytochrome c <=> Nitrite + 6 Ferrocytochrome c + 6 H+ (R05712, EC 1.7.2.2). Catalysed by nitrite reductase (cytochrome c-552): CPC231_09345; cytochrome c nitrite reductase small subunit: nrfH (CPC231_09350).
* Ammonia => L-Glutamine. ATP + L-Glutamate + Ammonia <=> ADP + Orthophosphate + L-Glutamine (R00253, EC 6.3.1.2). Catalysed by glutamine synthetase: glnA (CPC231_07285), CPC231_07465.
* L-Glutamate <=> Ammonia. L-Glutamate + NADP+ + H2O <=> 2-Oxoglutarate + Ammonia + NADPH + H+ (R00248, EC 1.4.1.4). Catalysed by glutamate dehydrogenase (NADP+): CPC231_06770.
* CO2 => HCO3-. HCO3- + H+ <=> CO2 + H2O (R10092, EC 4.2.1.1). Catalysed by carbonic anhydrase: CPC231_08950, CPC231_02935.
* 2-Nitropropane => Nitrite. Ethylnitronate + Oxygen + Reduced FMN <=> Acetaldehyde + Nitrite + FMN + H2O (R00025, EC 1.13.12.16). Catalysed by nitronate monooxygenase: CPC231_03515.
